Reactions with no subsystem in Komagataella phaffii GS115 (part 2 of 128)
Subsystem of modelPP_Humantransferin (edkerk/pcSecYeastSpecies), a genome-scale metabolic model of Komagataella phaffii GS115. It holds 18083 reactions and 849 genes.

195. DNA composition (mmol/g) - polymerization (DNA_no_4_fwd)
   0.9565 dAMP + 0.9565 dTMP + 0.6674 dCMP + 0.6674 dGMP → DNA  (cytoplasm)
   Genes: PAS_chr4_0323

196. cytidylate kinase (dCMP) (CYTK2_no_1_fwd)
   ATP + dCMP → ADP + dCDP  (cytoplasm)
   Genes: PAS_chr2-1_0543

197. nucleoside-diphosphate kinase (ATP:dCDP) (NDPK7_no_1_fwd)
   ATP + dCDP → ADP + dCTP  (cytoplasm)
   Genes: PAS_chr2-2_0059

198. dCTP deaminase (DCTPD_no_1_fwd)
   H2O + H+ + dCTP → Ammonium + dUTP  (cytoplasm)
   Genes: PAS_chr1-1_0163

199. dUTP diphosphatase (DUTPDP_no_1_fwd)
   H2O + dUTP → Diphosphate + H+ + dUMP  (cytoplasm)
   Genes: PAS_chr3_1255

200. dCMP deaminase (DCMPDA_no_1_rvs)
   Ammonium + dUMP → H2O + H+ + dCMP  (cytoplasm)
   Genes: PAS_chr1-1_0163

201. dCMP deaminase (DCMPDA_no_1_fwd)
   H2O + H+ + dCMP → Ammonium + dUMP  (cytoplasm)
   Genes: PAS_chr1-1_0163

202. thymidylate synthase (TMDS_no_1_fwd)
   5,10-Methylenetetrahydrofolate + dUMP → 7,8-Dihydrofolate + dTMP  (cytoplasm)
   Genes: PAS_chr3_0996

203. dTMP kinase (DTMPK_no_1_fwd)
   ATP + dTMP → ADP + dTDP  (cytoplasm)
   Genes: PAS_chr3_0262

204. nucleoside-diphosphatase (dTDP) (NDP12_no_1_fwd)
   H2O + dTDP → H+ + Phosphate + dTMP  (cytoplasm)
   Genes: PAS_chr1-1_0063

205. dTMP kinase (DTMPK_no_1_rvs)
   ADP + dTDP → ATP + dTMP  (cytoplasm)
   Genes: PAS_chr3_0262

206. nucleoside-diphosphate kinase (ATP:dTDP) (NDPK4_no_1_fwd)
   ATP + dTDP → ADP + dTTP  (cytoplasm)
   Genes: PAS_chr2-2_0059

207. nucleoside-triphosphatase (dTTP) (NTP9_no_1_fwd)
   H2O + dTTP → H+ + Phosphate + dTDP  (cytoplasm)
   Genes: PAS_chr1-1_0063

208. nucleoside-diphosphate kinase (ATP:dTDP) (NDPK4_no_1_rvs)
   ADP + dTTP → ATP + dTDP  (cytoplasm)
   Genes: PAS_chr2-2_0059

209. uridylate kinase (dUMP) (URIDK2r_no_1_fwd)
   ATP + dUMP → ADP + dUDP  (cytoplasm)
   Genes: PAS_chr3_0262

210. nucleoside-diphosphate kinase (ATP:dUDP) (NDPK6_no_1_fwd)
   ATP + dUDP → ADP + dUTP  (cytoplasm)
   Genes: PAS_chr2-2_0059

211. dUTP diphosphatase (DUTPDP_no_2_fwd)
   H2O + dUTP → Diphosphate + H+ + dUMP  (cytoplasm)
   Genes: PAS_chr2-1_0478

212. uridylate kinase (dUMP) (URIDK2r_no_2_fwd)
   ATP + dUMP → ADP + dUDP  (cytoplasm)
   Genes: PAS_chr2-1_0543

213. uridylate kinase (dUMP) (URIDK2r_no_1_rvs)
   ADP + dUDP → ATP + dUMP  (cytoplasm)
   Genes: PAS_chr3_0262

214. uridylate kinase (dUMP) (URIDK2r_no_2_rvs)
   ADP + dUDP → ATP + dUMP  (cytoplasm)
   Genes: PAS_chr2-1_0543

215. nucleoside-diphosphate kinase (ATP:dUDP) (NDPK6_no_1_rvs)
   ADP + dUTP → ATP + dUDP  (cytoplasm)
   Genes: PAS_chr2-2_0059

216. nucleoside-diphosphate kinase (ATP:dCDP) (NDPK7_no_1_rvs)
   ADP + dCTP → ATP + dCDP  (cytoplasm)
   Genes: PAS_chr2-2_0059

217. thioredoxin reductase (NADPH) (TRDR_no_1_fwd)
   H+ + NADPH + Oxidized thioredoxin → NADP + Reduced thioredoxin  (cytoplasm)
   Genes: PAS_chr2-2_0480

218. ribonucleoside-triphosphate reductase (ATP) (RNTR1_no_1_fwd)
   ATP + Reduced thioredoxin → H2O + dATP + Oxidized thioredoxin  (cytoplasm)
   Genes: PAS_chr4_0284

219. guanylate kinase (GMP:dATP) (GK2_no_1_fwd)
   GMP + dATP → GDP + dADP  (cytoplasm)
   Genes: PAS_chr2-2_0219

220. guanylate kinase (GMP:dATP) (GK2_no_1_rvs)
   GDP + dADP → GMP + dATP  (cytoplasm)
   Genes: PAS_chr2-2_0219

221. nucleoside-diphosphate kinase (ATP:dADP) (NDPK8_no_1_rvs)
   ADP + dATP → ATP + dADP  (cytoplasm)
   Genes: PAS_chr2-2_0059

222. deoxyadenylate kinase (DADK_no_1_rvs)
   ADP + dADP → ATP + dAMP  (cytoplasm)
   Genes: PAS_chr3_0257

223. deoxyadenylate kinase (DADK_no_1_fwd)
   ATP + dAMP → ADP + dADP  (cytoplasm)
   Genes: PAS_chr3_0257

224. nucleoside-diphosphate kinase (ATP:dADP) (NDPK8_no_1_fwd)
   ATP + dADP → ADP + dATP  (cytoplasm)
   Genes: PAS_chr2-2_0059

225. guanylate kinase (GMP:ATP) (GK1_no_1_fwd)
   ATP + GMP → ADP + GDP  (cytoplasm)
   Genes: PAS_chr2-2_0219

226. thioredoxin reductase (NADPH) (TRDR_no_2_fwd)
   H+ + NADPH + Oxidized thioredoxin → NADP + Reduced thioredoxin  (cytoplasm)
   Genes: PAS_chr4_0284

227. ribonucleoside-triphosphate reductase (GTP) (RNTR2_no_1_fwd)
   GTP + Reduced thioredoxin → H2O + dGTP + Oxidized thioredoxin  (cytoplasm)
   Genes: PAS_chr4_0284

228. nucleoside-triphosphatase (dGTP) (NTP4_no_1_fwd)
   H2O + dGTP → H+ + Phosphate + dGDP  (cytoplasm)
   Genes: PAS_chr1-1_0063

229. deoxyguanylate kinase (dGMP:ATP) (DGK1_no_1_rvs)
   ADP + dGDP → ATP + dGMP  (cytoplasm)
   Genes: PAS_chr2-2_0219

230. deoxyguanylate kinase (dGMP:ATP) (DGK1_no_1_fwd)
   ATP + dGMP → ADP + dGDP  (cytoplasm)
   Genes: PAS_chr2-2_0219

231. nucleoside-diphosphate kinase (ATP:dGDP) (NDPK5_no_1_fwd)
   ATP + dGDP → ADP + dGTP  (cytoplasm)
   Genes: PAS_chr2-2_0059

232. Nucleoside triphosphate pyrophosphorylase (dgtp) (NTPP1_no_1_fwd)
   H2O + dGTP → Diphosphate + H+ + dGMP  (cytoplasm)
   Genes: PAS_chr3_1255

233. nucleoside-diphosphate kinase (ATP:dGDP) (NDPK5_no_1_rvs)
   ADP + dGTP → ATP + dGDP  (cytoplasm)
   Genes: PAS_chr2-2_0059

234. nucleoside-diphosphate kinase (ATP:dGDP) (NDPK5_no_2_fwd)
   ATP + dGDP → ADP + dGTP  (cytoplasm)
   Genes: PAS_chr2-1_0769

235. nucleoside-diphosphate kinase (ATP:dGDP) (NDPK5_no_2_rvs)
   ADP + dGTP → ATP + dGDP  (cytoplasm)
   Genes: PAS_chr2-1_0769

236. ribonucleoside-triphosphate reductase (CTP) (RNTR3_no_1_fwd)
   CTP + Reduced thioredoxin → H2O + Oxidized thioredoxin + dCTP  (cytoplasm)
   Genes: PAS_chr4_0284

237. ribonucleoside-triphosphate reductase (UTP) (RNTR4_no_1_fwd)
   UTP + Reduced thioredoxin → H2O + Oxidized thioredoxin + dUTP  (cytoplasm)
   Genes: PAS_chr4_0284

238. hydrogen peroxide reductase (thioredoxin) (THIORDXi_no_1_fwd)
   H2O2 + Reduced thioredoxin → 2 H2O + Oxidized thioredoxin  (cytoplasm)
   Genes: PAS_chr2-2_0220

239. hydrogen peroxide reductase (thioredoxin) (THIORDXi_no_2_fwd)
   H2O2 + Reduced thioredoxin → 2 H2O + Oxidized thioredoxin  (cytoplasm)
   Genes: PAS_chr4_0284

240. phosphoadenylyl-sulfate reductase (thioredoxin) (PAPSR_no_1_fwd)
   3'-Phosphoadenylyl sulfate + Reduced thioredoxin → 2 H+ + Adenosine 3',5'-bisphosphate + Sulfite + Oxidized thioredoxin  (cytoplasm)
   Genes: PAS_chr4_0284

241. 3',5'-bisphosphate nucleotidase (BPNT_no_1_fwd)
   H2O + Adenosine 3',5'-bisphosphate → Phosphate + AMP  (cytoplasm)
   Genes: PAS_chr2-1_0547

242. Hydrogen-sulfide:ferredoxin oxidoreductase (SO3FDXRD)
   8 H+ + 6 Reduced ferredoxin + Sulfite → 3 H2O + 6 Oxidized ferredoxin + Hydrogen sulfide  (cytoplasm)

243. frdo (FRDO_no_1_rvs)
   2 Oxidized ferredoxin + NADPH → H+ + 2 Reduced ferredoxin + NADP  (cytoplasm)
   Genes: PAS_chr3_0058

244. frdo (FRDO_no_1_fwd)
   H+ + 2 Reduced ferredoxin + NADP → 2 Oxidized ferredoxin + NADPH  (cytoplasm)
   Genes: PAS_chr3_0058

245. L-glutamate:ferredoxin oxidoreductase (transaminating) (GLNFRDOX_no_1_fwd)
   2 H+ + 2-Oxoglutarate + L-Glutamine + 2 Reduced ferredoxin → 2 L-Glutamate + 2 Oxidized ferredoxin  (cytoplasm)
   Genes: PAS_chr3_1024

246. histidinol-phosphate transaminase (HSTPT_no_1_fwd)
   L-Glutamate + 3-(Imidazol-4-yl)-2-oxopropyl phosphate → 2-Oxoglutarate + L-Histidinol phosphate  (cytoplasm)
   Genes: PAS_chr2-1_0684

247. 4-Trimethylammoniobutanoate,2-oxoglutarate:oxygen oxidoreductase (3-hydroxylating) (BBHOX_no_1_fwd)
   2-Oxoglutarate + Oxygen + 4-Trimethylammoniobutanoate → CO2 + Succinate + Carnitine  (cytoplasm)
   Genes: PAS_chr1-1_0127

248. carnitine O-acetyltransferase (CSNATr_no_1_fwd)
   Acetyl-CoA + Carnitine → CoA + O-Acetylcarnitine  (cytoplasm)
   Genes: PAS_chr1-4_0074

249. carnitine O-acetyltransferase (CSNATr_no_1_rvs)
   CoA + O-Acetylcarnitine → Acetyl-CoA + Carnitine  (cytoplasm)
   Genes: PAS_chr1-4_0074

250. acetyl-CoA carboxylase, reversible reaction (ACCOACr_no_1_fwd)
   ATP + Acetyl-CoA + Bicarbonate → H+ + Phosphate + ADP + Malonyl-CoA  (cytoplasm)
   Genes: PAS_chr1-4_0249

251. acetyl-CoA carboxylase, reversible reaction (ACCOACr_no_1_rvs)
   H+ + Phosphate + ADP + Malonyl-CoA → ATP + Acetyl-CoA + Bicarbonate  (cytoplasm)
   Genes: PAS_chr1-4_0249

252. N-acetylglucosamine-6-phosphate synthase (ACGAM6PS_no_1_fwd)
   Acetyl-CoA + D-Glucosamine 6-phosphate → H+ + CoA + N-Acetyl-D-glucosamine 6-phosphate  (cytoplasm)
   Genes: PAS_chr4_0060

253. N-acetylglucosamine-6-phosphate synthase (ACGAM6PS_no_1_rvs)
   H+ + CoA + N-Acetyl-D-glucosamine 6-phosphate → Acetyl-CoA + D-Glucosamine 6-phosphate  (cytoplasm)
   Genes: PAS_chr4_0060

254. Acetyl-CoA ACP transacylase (ACOATA_no_1_fwd)
   Acetyl-CoA + acyl carrier protein → CoA + Acetyl-ACP  (cytoplasm)
   Genes: PAS_chr1-1_0008 and PAS_chr1-4_0295

255. Acetyl-CoA ACP transacylase (ACOATA_no_1_rvs)
   CoA + Acetyl-ACP → Acetyl-CoA + acyl carrier protein  (cytoplasm)
   Genes: PAS_chr1-1_0008 and PAS_chr1-4_0295

256. fatty-acyl-ACP hydrolase (FA120ACPH_no_1_rvs)
   H+ + acyl carrier protein + Dodecanoate → H2O + Dodecanoyl-ACP  (cytoplasm)
   Genes: PAS_chr1-1_0008 and PAS_chr1-4_0295

257. fatty-acyl-ACP hydrolase (FA120ACPH_no_1_fwd)
   H2O + Dodecanoyl-ACP → H+ + acyl carrier protein + Dodecanoate  (cytoplasm)
   Genes: PAS_chr1-1_0008 and PAS_chr1-4_0295

258. fatty-acyl-ACP hydrolase (FA140ACPH_no_1_rvs)
   H+ + acyl carrier protein + tetradecanoate → H2O + Myristoyl-ACP  (cytoplasm)
   Genes: PAS_chr1-1_0008 and PAS_chr1-4_0295

259. fatty-acyl-ACP hydrolase (FA140ACPH_no_1_fwd)
   H2O + Myristoyl-ACP → H+ + acyl carrier protein + tetradecanoate  (cytoplasm)
   Genes: PAS_chr1-1_0008 and PAS_chr1-4_0295

260. fatty-acyl-ACP hydrolase (FA160ACPH_no_1_rvs)
   H+ + Hexadecanoate + acyl carrier protein → H2O + Palmitoyl-ACP  (cytoplasm)
   Genes: PAS_chr1-1_0008 and PAS_chr1-4_0295

261. fatty-acyl-ACP hydrolase (FA160ACPH_no_1_fwd)
   H2O + Palmitoyl-ACP → H+ + Hexadecanoate + acyl carrier protein  (cytoplasm)
   Genes: PAS_chr1-1_0008 and PAS_chr1-4_0295

262. fatty-acyl-ACP hydrolase (FA180ACPH_no_1_rvs)
   H+ + octadecanoate + acyl carrier protein → H2O + Octadecanoyl-ACP  (cytoplasm)
   Genes: PAS_chr1-1_0008 and PAS_chr1-4_0295

263. fatty-acyl-ACP hydrolase (FA180ACPH_no_1_fwd)
   H2O + Octadecanoyl-ACP → H+ + octadecanoate + acyl carrier protein  (cytoplasm)
   Genes: PAS_chr1-1_0008 and PAS_chr1-4_0295

264. Malonyl-CoA-ACP transacylase (MCOATA_no_1_fwd)
   Malonyl-CoA + acyl carrier protein → CoA + Malonyl-[acyl-carrier protein]  (cytoplasm)
   Genes: PAS_chr1-1_0008 and PAS_chr1-4_0295

265. Malonyl-CoA-ACP transacylase (MCOATA_no_1_rvs)
   CoA + Malonyl-[acyl-carrier protein] → Malonyl-CoA + acyl carrier protein  (cytoplasm)
   Genes: PAS_chr1-1_0008 and PAS_chr1-4_0295

266. dodecanoyl-CoA:malonyl-CoA C-acyltransferase (FAE1_14_no_1_fwd)
   Malonyl-CoA + Dodecanoyl-CoA → CO2 + CoA + 3-Oxotetradecanoyl-CoA  (cytoplasm)
   Genes: PAS_chr3_0602

267. 3-tetradecanoyl-CoA reductase (FAE2_14_no_1_fwd)
   H+ + NADPH + 3-Oxotetradecanoyl-CoA → NADP + (S)-3-Hydroxytetradecanoyl-CoA  (cytoplasm)
   Genes: PAS_chr4_0368

268. 3-Hydroxytetradecanoyl-CoA dehydrogenase (FAE3_14_no_1_fwd)
   (S)-3-Hydroxytetradecanoyl-CoA → H2O + trans-Tetradec-2-enoyl-CoA  (cytoplasm)
   Genes: PAS_chr3_0222

269. (2E)-tetradecanoyl-CoA reductase (FAE4_14_no_1_fwd)
   H+ + NADPH + trans-Tetradec-2-enoyl-CoA → NADP + Tetradecanoyl-CoA  (cytoplasm)
   Genes: PAS_chr4_0780

270. Average fatty acyl-CoA (FAcoaRavge)
   0.136 Palmitoyl-CoA + 0.036 Stearoyl-CoA + 0.303 Octadecenoyl-CoA + 0.004 Tetradecanoyl-CoA + 0.004 Hexacosanoyl-CoA + 0.214 (9Z,12Z,15Z)-Octadecatrienoyl-CoA + 0.033 Hexadecenoyl-CoA + 0.271 Octadecynoyl-CoA ⇌ Average acyl-CoA  (cytoplasm)

271. acyl-CoA:1-acyl-sn-glycero-3-phosphoglycerol O-acyltransferase (AGPGAT)
   Average acyl-CoA + 1-Acyl-sn-glycero-3-phosphoglycerol ⇌ CoA + Phosphatidylglycerol, yeast-specific  (cytoplasm)

272. Phosphatidylglycerol cholinephosphohydrolase (PGH_no_1_fwd)
   H2O + Phosphatidylglycerol, yeast-specific → H+ + Glycerol 3-phosphate + 1,2-Diacylglycerol, yeast-specific  (cytoplasm)
   Genes: PAS_chr4_0700

273. Diglycerides and triglycerides composition (mmol/mmol) (GLYCERIDES)
   0.345 1,2-Diacylglycerol, yeast-specific + 0.655 triglyceride, yeast-specific → Average glyceride  (cytoplasm)

274. Lipid composition (mmol/g) (LIPIDS)
   0.2051 PHOSPHOLIPID + 0.4766 Sterols + 0.1167 Steryl Ester + 0.7272 Average glyceride + 0.0091 Sphingolipids → Lipids  (cytoplasm)

275. Lipid composition (mmol/g)- Glycerol (LIPIDS_glyc)
   0.2312 Phosphatidylcholine, yeast-specific + 0.0156 Phosphatidate, yeast-specific + 1.0022 Average fatty acid + 0.0619 phosphatidylserine, yeast-specific + 0.0564 phosphatidyl-1D-myo-inositol, yeast-specific + 0.1679 phosphatidylethanolamine, yeast-specific + 0.0199 Cardiolipin, yeast-specific + 0.4771 Sterols + 0.0874 Average glyceride + 0.0349 Sphingolipids → Lipids  (cytoplasm) Closed in the default model.

276. Lipid composition (mmol/g)- Methanol (LIPIDS_meoh)
   0.1909 Phosphatidylcholine, yeast-specific + 0.0043 Phosphatidate, yeast-specific + 1.6317 Average fatty acid + 0.0556 phosphatidylserine, yeast-specific + 0.0507 phosphatidyl-1D-myo-inositol, yeast-specific + 0.1329 phosphatidylethanolamine, yeast-specific + 0.0183 Cardiolipin, yeast-specific + 0.4026 Sterols + 4e-06 Average glyceride + 0.0349 Sphingolipids → Lipids  (cytoplasm) Closed in the default model.

277. Diacylglycerol acyl-hydrolase (DAGL_PP_no_1_fwd)
   H2O + 1,2-Diacylglycerol, yeast-specific → H+ + Average fatty acid + Monoacylglycerol  (cytoplasm)
   Genes: PAS_chr2-1_0279

278. Average fatty acid (FARavge)
   0.136 Hexadecanoate + 0.036 octadecanoate + 0.004 hexacosanoate + 0.004 tetradecanoate + 0.033 Hexadecenoate + 0.303 octadecenoate + 0.271 octadecadienoate + 0.214 (9Z,12Z,15Z)-Octadecatrienoic acid ⇌ Average fatty acid  (cytoplasm)

279. Monoacylglycerol hydrolase (MAGL_PP_no_1_fwd)
   H2O + Monoacylglycerol → H+ + Glycerol + Average fatty acid  (cytoplasm)
   Genes: PAS_chr2-1_0279

280. Glycerol dehydrogenase (NADP-dependent) (GLYCDy_no_1_fwd)
   NADP + Glycerol → H+ + NADPH + Dihydroxyacetone  (cytoplasm)
   Genes: PAS_chr1-1_0360

281. Dihydroxyacetone kinase (DHAK_no_1_fwd)
   ATP + Dihydroxyacetone → H+ + ADP + Dihydroxyacetone phosphate  (cytoplasm)
   Genes: PAS_chr3_0841

282. D-Fructose 1-phosphate D-glyceraldehyde-3-phosphate-lyase (FBA2_no_1_rvs)
   Dihydroxyacetone phosphate + D-Glyceraldehyde → D-Fructose 1-phosphate  (cytoplasm)
   Genes: PAS_chr1-1_0072

283. D-Fructose 1-phosphate D-glyceraldehyde-3-phosphate-lyase (FBA2_no_1_fwd)
   D-Fructose 1-phosphate → Dihydroxyacetone phosphate + D-Glyceraldehyde  (cytoplasm)
   Genes: PAS_chr1-1_0072

284. Sedoheptulose 1,7-bisphosphate D-glyceraldehyde-3-phosphate-lyase (FBA3_no_1_rvs)
   Dihydroxyacetone phosphate + D-Erythrose 4-phosphate → Sedoheptulose 1,7-bisphosphate  (cytoplasm)
   Genes: PAS_chr1-1_0072

285. Sedoheptulose 1,7-bisphosphate D-glyceraldehyde-3-phosphate-lyase (FBA3_no_1_fwd)
   Sedoheptulose 1,7-bisphosphate → Dihydroxyacetone phosphate + D-Erythrose 4-phosphate  (cytoplasm)
   Genes: PAS_chr1-1_0072

286. alkaline phosphatase (ALKP_no_1_fwd)
   H2O + Dihydroxyacetone phosphate → Phosphate + Dihydroxyacetone  (cytoplasm)
   Genes: PAS_chr2-2_0034

287. fructose-bisphosphate aldolase (FBA_no_1_rvs)
   Dihydroxyacetone phosphate + Glyceraldehyde 3-phosphate → D-Fructose 1,6-bisphosphate  (cytoplasm)
   Genes: PAS_chr1-1_0072

288. fructose-bisphosphate aldolase (FBA_no_1_fwd)
   D-Fructose 1,6-bisphosphate → Dihydroxyacetone phosphate + Glyceraldehyde 3-phosphate  (cytoplasm)
   Genes: PAS_chr1-1_0072

289. fructose-bisphosphate aldolase (FBA_no_2_rvs)
   Dihydroxyacetone phosphate + Glyceraldehyde 3-phosphate → D-Fructose 1,6-bisphosphate  (cytoplasm)
   Genes: PAS_chr1-1_0319

290. fructose-bisphosphate aldolase (FBA_no_2_fwd)
   D-Fructose 1,6-bisphosphate → Dihydroxyacetone phosphate + Glyceraldehyde 3-phosphate  (cytoplasm)
   Genes: PAS_chr1-1_0319

291. glycerol-3-phosphate dehydrogenase (NAD) (G3PD1ir_no_1_fwd)
   H+ + NADH + Dihydroxyacetone phosphate → NAD+ + Glycerol 3-phosphate  (cytoplasm)
   Genes: PAS_chr2-2_0111

292. 1-acyl-sn-glycero-3-phosphoglycerol O-acyltransferase (AGPGS)
   Glycerol 3-phosphate + 1-Acyl-sn-glycerol 3-phosphate → Phosphate + 1-Acyl-sn-glycero-3-phosphoglycerol  (cytoplasm) Closed in the default model.

293. glycerol-3-phosphatase (G3PT_no_1_fwd)
   H2O + Glycerol 3-phosphate → Phosphate + Glycerol  (cytoplasm)
   Genes: PAS_chr2-1_0016

294. glycerol kinase (GLYK_no_1_fwd)
   ATP + Glycerol → H+ + ADP + Glycerol 3-phosphate  (cytoplasm)
   Genes: PAS_chr4_0783

295. glycerol 3-phosphate acyltransferase (glycerol 3-phosphate), yeast-specific (GAT1_PP_no_1_fwd)
   Glycerol 3-phosphate + Average acyl-CoA → CoA + 1-Acyl-sn-glycerol 3-phosphate  (cytoplasm)
   Genes: PAS_chr1-3_0081

296. triacylglycerol acylhydrolase (AGL_PP_no_1_fwd)
   H2O + 1-Acyl-sn-glycerol 3-phosphate → H+ + Glycerol 3-phosphate + Average fatty acid  (cytoplasm)
   Genes: PAS_chr2-1_0279

297. glycerol 3-phosphate acyltransferase (glycerol 3-phosphate), yeast-specific (GAT1_PP_no_2_fwd)
   Glycerol 3-phosphate + Average acyl-CoA → CoA + 1-Acyl-sn-glycerol 3-phosphate  (cytoplasm)
   Genes: PAS_chr3_0073

298. triacylglycerol acylhydrolase (AGL_PP_no_2_fwd)
   H2O + 1-Acyl-sn-glycerol 3-phosphate → H+ + Glycerol 3-phosphate + Average fatty acid  (cytoplasm)
   Genes: PAS_chr2-1_0794

299. 1-Acyl-glycerol-3-phosphate acyltransferase, yeast-specific (AGAT_PP_no_1_fwd)
   Average acyl-CoA + 1-Acyl-sn-glycerol 3-phosphate → CoA + Phosphatidate, yeast-specific  (cytoplasm)
   Genes: PAS_chr1-3_0156

300. phosphatidate kinase, yeast-specific (PAK_PP)
   ATP + Phosphatidate, yeast-specific → ADP + diacylglycerol pyrophosphate, yeast-specific  (cytoplasm)

301. lipid phosphate phosphatase, yeast-specific (LPP_PP_no_1_fwd)
   H2O + diacylglycerol pyrophosphate, yeast-specific → H+ + Phosphate + Phosphatidate, yeast-specific  (cytoplasm)
   Genes: PAS_chr1-1_0498

302. Phospholipid composition (mmol/mmol) (PHOSPHOLIPIDS)
   0.5066 Phosphatidylcholine, yeast-specific + 0.0246 Phosphatidate, yeast-specific + 0.0645 phosphatidylserine, yeast-specific + 0.0617 phosphatidyl-1D-myo-inositol, yeast-specific + 0.3287 phosphatidylethanolamine, yeast-specific + 0.0138 Cardiolipin, yeast-specific → PHOSPHOLIPID  (cytoplasm)

303. triacylglycerol acylhydrolase (PAL_PP_no_1_fwd)
   H2O + Phosphatidate, yeast-specific → H+ + 1-Acyl-sn-glycerol 3-phosphate + Average fatty acid  (cytoplasm)
   Genes: PAS_chr2-1_0279

304. 1-Acyl-glycerol-3-phosphate acyltransferase, yeast-specific (AGAT_PP_no_2_fwd)
   Average acyl-CoA + 1-Acyl-sn-glycerol 3-phosphate → CoA + Phosphatidate, yeast-specific  (cytoplasm)
   Genes: PAS_chr3_0271

305. triacylglycerol acylhydrolase (PAL_PP_no_2_fwd)
   H2O + Phosphatidate, yeast-specific → H+ + 1-Acyl-sn-glycerol 3-phosphate + Average fatty acid  (cytoplasm)
   Genes: PAS_chr2-1_0794

306. diacylglycerol pyrophosphate phosphatase, yeast-specific (DAGPYP_PP_no_1_fwd)
   H2O + Phosphatidate, yeast-specific → Phosphate + 1,2-Diacylglycerol, yeast-specific  (cytoplasm)
   Genes: PAS_chr1-1_0498

307. Diacylglycerol acyl-hydrolase (DAGL_PP_no_2_fwd)
   H2O + 1,2-Diacylglycerol, yeast-specific → H+ + Average fatty acid + Monoacylglycerol  (cytoplasm)
   Genes: PAS_chr2-1_0794

308. Monoacylglycerol hydrolase (MAGL_PP_no_2_fwd)
   H2O + Monoacylglycerol → H+ + Glycerol + Average fatty acid  (cytoplasm)
   Genes: PAS_chr2-1_0794

309. phosphatidylcholine-diacylglycerol acyltransferase (PCDAGAT_no_1_fwd)
   Phosphatidylcholine, yeast-specific + 1,2-Diacylglycerol, yeast-specific → 1-Acyl-sn-glycerol-3-phosphocholine, yeast-specific + triglyceride, yeast-specific  (cytoplasm)
   Genes: PAS_chr2-1_0878

310. lysophospholipase (LPASE_no_1_fwd)
   H2O + 1-Acyl-sn-glycerol-3-phosphocholine, yeast-specific → H+ + sn-glycero-3-Phosphocholine + Average fatty acid  (cytoplasm)
   Genes: PAS_chr1-1_0009

311. Glycerophosphodiester phosphodiesterase (Glycerophosphocholine) (GPDDA1_no_1_fwd)
   H2O + sn-glycero-3-Phosphocholine → H+ + Glycerol 3-phosphate + Choline  (cytoplasm)
   Genes: PAS_chr2-2_0314

312. Choline kinase (CHOLK_no_1_fwd)
   ATP + Choline → H+ + ADP + Choline phosphate  (cytoplasm)
   Genes: PAS_chr1-4_0390

313. choline phosphate cytididyltransferase (CHLPCTD_no_1_fwd)
   H+ + CTP + Choline phosphate → Diphosphate + CDP-choline  (cytoplasm)
   Genes: PAS_chr2-2_0401

314. diacylglycerol cholinephosphotransferase, yeast-specific (DAGCPT_PP_no_1_fwd)
   1,2-Diacylglycerol, yeast-specific + CDP-choline → H+ + CMP + Phosphatidylcholine, yeast-specific  (cytoplasm)
   Genes: PAS_chr2-2_0357

315. phospholipase A2 (pla2_2_no_1_fwd)
   H2O + Phosphatidylcholine, yeast-specific → H+ + Average fatty acid + 1-Acyl-sn-glycerol-3-phosphocholine, yeast-specific  (cytoplasm)
   Genes: PAS_chr4_0153

316. lysophospholipase (LPASE_no_2_fwd)
   H2O + 1-Acyl-sn-glycerol-3-phosphocholine, yeast-specific → H+ + sn-glycero-3-Phosphocholine + Average fatty acid  (cytoplasm)
   Genes: PAS_chr4_0153

317. Glycerophosphodiester phosphodiesterase (Glycerophosphocholine) (GPDDA1_no_2_fwd)
   H2O + sn-glycero-3-Phosphocholine → H+ + Glycerol 3-phosphate + Choline  (cytoplasm)
   Genes: PAS_chr3_0305

318. Lyso-phosphatidylcholine acyltransferase acyltransferase, yeast-specific (LPCAT_PP_no_1_fwd)
   Average acyl-CoA + 1-Acyl-sn-glycerol-3-phosphocholine, yeast-specific → CoA + Phosphatidylcholine, yeast-specific  (cytoplasm)
   Genes: PAS_chr3_0271

319. phospholipase A2 (pla2_2_no_2_fwd)
   H2O + Phosphatidylcholine, yeast-specific → H+ + Average fatty acid + 1-Acyl-sn-glycerol-3-phosphocholine, yeast-specific  (cytoplasm)
   Genes: PAS_chr2-1_0466

320. pyruvate carboxylase (PCH_no_1_fwd)
   H2O + Phosphatidylcholine, yeast-specific → H+ + Choline phosphate + 1,2-Diacylglycerol, yeast-specific  (cytoplasm)
   Genes: PAS_chr4_0700

321. S-adenosyl-L-methionine:1,2-diacyl-sn-glycerol 3-amino-3-carboxypropyltransferase (DAHSS_no_1_fwd)
   S-Adenosyl-L-methionine + 1,2-Diacylglycerol, yeast-specific → H+ + 5-Methylthioadenosine + Diacylglycerylhomoserine  (cytoplasm)
   Genes: PAS_chr2-2_0286

322. 5'-methylthioadenosine phosphorylase (MTAP_no_1_fwd)
   Phosphate + 5-Methylthioadenosine → Adenine + 5-Methylthio-5-deoxy-D-ribose 1-phosphate  (cytoplasm)
   Genes: AT250_GQ_6803809

323. 5-methylthioribose-1-phosphate isomerase (MTRI_no_1_fwd)
   5-Methylthio-5-deoxy-D-ribose 1-phosphate → 5-Methylthio-5-deoxy-D-ribulose 1-phosphate  (cytoplasm)
   Genes: PAS_chr1-4_0545

324. 5-Methylthio-5-deoxy-D-ribulose 1-phosphate dehydratase (MDRPD_no_1_fwd)
   5-Methylthio-5-deoxy-D-ribulose 1-phosphate → H2O + 2,3-diketo-5-methylthio-1-phosphopentane  (cytoplasm)
   Genes: PAS_chr4_0280

325. 5-(methylthio)-2,3-dioxopentyl-phosphate phosphohydrolase (isomerizing) (DKMPPDa_no_1_fwd)
   H2O + 2,3-diketo-5-methylthio-1-phosphopentane → H+ + Phosphate + 1,2-Dihydroxy-5-(methylthio)pent-1-en-3-one  (cytoplasm)
   Genes: PAS_chr2-2_0446

326. 1,2-dihydroxy-5-(methylthio)pent-1-en-3-one:oxygen oxidoreductase (DKMPPDb_no_1_fwd)
   Oxygen + 1,2-Dihydroxy-5-(methylthio)pent-1-en-3-one → H+ + Formate + 2-keto-4-methylthiobutyrate  (cytoplasm)
   Genes: PAS_chr2-1_0422

327. 2-keto-4-methylthiobutyrate transamination (UNK3_no_1_fwd)
   L-Glutamate + 2-keto-4-methylthiobutyrate → 2-Oxoglutarate + L-Methionine  (cytoplasm)
   Genes: PAS_chr1-4_0608

328. 4-Trimethylammoniobutanoate,2-oxoglutarate:oxygen oxidoreductase (3-hydroxylating) (BBHOX_no_2_fwd)
   2-Oxoglutarate + Oxygen + 4-Trimethylammoniobutanoate → CO2 + Succinate + Carnitine  (cytoplasm)
   Genes: PAS_chr1-4_0675

329. carnitine O-acetyltransferase (CSNATr_no_2_fwd)
   Acetyl-CoA + Carnitine → CoA + O-Acetylcarnitine  (cytoplasm)
   Genes: PAS_chr3_0761

330. carnitine O-acetyltransferase (CSNATr_no_2_rvs)
   CoA + O-Acetylcarnitine → Acetyl-CoA + Carnitine  (cytoplasm)
   Genes: PAS_chr3_0761

331. homoserine O-trans-acetylase (HSERTA_no_1_fwd)
   Acetyl-CoA + L-Homoserine → CoA + O-Acetyl-L-homoserine  (cytoplasm)
   Genes: PAS_chr4_0865

332. O-acetylhomoserine (thiol)-lyase (AHSERL_no_1_fwd)
   O-Acetyl-L-homoserine + Methanethiol → H+ + L-Methionine + Acetate  (cytoplasm)
   Genes: PAS_chr4_0330

333. methionine adenosyltransferase (METAT_no_1_fwd)
   H2O + ATP + L-Methionine → Diphosphate + Phosphate + S-Adenosyl-L-methionine  (cytoplasm)
   Genes: PAS_chr3_0876

334. Ceramide C9 methylase (C16OH:2) (CER9MET16_no_1_fwd)
   S-Adenosyl-L-methionine + Ceramide-2' (Sphinganine:n-C16:2OH) → H+ + S-Adenosyl-L-homocysteine + Ceramide-2' (Sphinganine:n-C16OH:2:9-CH3)  (cytoplasm)
   Genes: PAS_chr4_0465

335. S-Adenosyl-L-methionine:tRNA guanine N2-methyltransferase (TRNAGUAMETc_no_1_rvs)
   S-Adenosyl-L-homocysteine + tRNA containing N2-methylguanine → S-Adenosyl-L-methionine + tRNA guanine  (cytoplasm)
   Genes: PAS_chr2-1_0090

336. Ceramide C9 methylase (C18OH:2) (CER9MET18_no_1_fwd)
   S-Adenosyl-L-methionine + Ceramide-2' (Sphinganine:n-C18:2OH) → H+ + S-Adenosyl-L-homocysteine + Ceramide-2' (Sphinganine:n-C18OH:2:9-CH3)  (cytoplasm)
   Genes: PAS_chr4_0465

337. adenosylhomocysteinase (AHCi_no_1_fwd)
   H2O + S-Adenosyl-L-homocysteine → Adenosine + L-Homocysteine  (cytoplasm)
   Genes: PAS_chr3_0890

338. adenosine kinase (ADNK1_no_1_fwd)
   ATP + Adenosine → H+ + ADP + AMP  (cytoplasm)
   Genes: PAS_chr2-2_0162

339. purine-nucleoside phosphorylase (Adenosine) (PUNP1_no_1_fwd)
   Phosphate + Adenosine → Adenine + alpha-D-Ribose 1-phosphate  (cytoplasm)
   Genes: PAS_chr1-1_0132

340. adenine phosphoribosyltransferase (ADPT_no_1_fwd)
   Adenine + 5-Phospho-alpha-D-ribose 1-diphosphate → Diphosphate + AMP  (cytoplasm)
   Genes: PAS_chr3_1138

341. purine-nucleoside phosphorylase (Adenosine) (PUNP1_no_1_rvs)
   Adenine + alpha-D-Ribose 1-phosphate → Phosphate + Adenosine  (cytoplasm)
   Genes: PAS_chr1-1_0132

342. purine-nucleoside phosphorylase (Deoxyadenosine) (PUNP2_no_1_rvs)
   Adenine + 2-Deoxy-D-ribose 1-phosphate → Phosphate + Deoxyadenosine  (cytoplasm)
   Genes: PAS_chr1-1_0132

343. purine-nucleoside phosphorylase (Deoxyadenosine) (PUNP2_no_1_fwd)
   Phosphate + Deoxyadenosine → Adenine + 2-Deoxy-D-ribose 1-phosphate  (cytoplasm)
   Genes: PAS_chr1-1_0132

344. thymidine phosphorylase (TMDPP_no_1_rvs)
   2-Deoxy-D-ribose 1-phosphate + Thymine → Phosphate + Thymidine  (cytoplasm)
   Genes: PAS_chr1-1_0132

345. thymidine phosphorylase (TMDPP_no_1_fwd)
   Phosphate + Thymidine → 2-Deoxy-D-ribose 1-phosphate + Thymine  (cytoplasm)
   Genes: PAS_chr1-1_0132

346. deoxyuridine phosphorylase (DURIPP_no_1_rvs)
   Uracil + 2-Deoxy-D-ribose 1-phosphate → Phosphate + Deoxyuridine  (cytoplasm)
   Genes: PAS_chr1-1_0132

347. deoxyuridine phosphorylase (DURIPP_no_1_fwd)
   Phosphate + Deoxyuridine → Uracil + 2-Deoxy-D-ribose 1-phosphate  (cytoplasm)
   Genes: PAS_chr1-1_0132

348. purine-nucleoside phosphorylase (Deoxyguanosine) (PUNP4_no_1_rvs)
   Guanine + 2-Deoxy-D-ribose 1-phosphate → Phosphate + Deoxyguanosine  (cytoplasm)
   Genes: PAS_chr1-1_0132

349. purine-nucleoside phosphorylase (Deoxyguanosine) (PUNP4_no_1_fwd)
   Phosphate + Deoxyguanosine → Guanine + 2-Deoxy-D-ribose 1-phosphate  (cytoplasm)
   Genes: PAS_chr1-1_0132

350. purine-nucleoside phosphorylase (Deoxyinosine) (PUNP6_no_1_rvs)
   Hypoxanthine + 2-Deoxy-D-ribose 1-phosphate → Phosphate + Deoxyinosine  (cytoplasm)
   Genes: PAS_chr1-1_0132

351. purine-nucleoside phosphorylase (Deoxyinosine) (PUNP6_no_1_fwd)
   Phosphate + Deoxyinosine → Hypoxanthine + 2-Deoxy-D-ribose 1-phosphate  (cytoplasm)
   Genes: PAS_chr1-1_0132

352. hypoxanthine dehydrogenase (HXAND_no_1_fwd)
   H2O + NAD+ + Hypoxanthine → H+ + NADH + Xanthine  (cytoplasm)
   Genes: PAS_chr2-2_0112

353. purine-nucleoside phosphorylase (Xanthosine) (PUNP7_no_1_rvs)
   alpha-D-Ribose 1-phosphate + Xanthine → Phosphate + Xanthosine  (cytoplasm)
   Genes: PAS_chr1-1_0132

354. purine-nucleoside phosphorylase (Xanthosine) (PUNP7_no_1_fwd)
   Phosphate + Xanthosine → alpha-D-Ribose 1-phosphate + Xanthine  (cytoplasm)
   Genes: PAS_chr1-1_0132

355. nucleotide phosphatase (NP1_no_1_rvs)
   H+ + alpha-D-Ribose 1-phosphate + Nicotinate → Phosphate + Nicotinate D-ribonucleoside  (cytoplasm)
   Genes: PAS_chr1-1_0132

356. NICRNS (NICRNS_no_1_fwd)
   ATP + Nicotinate D-ribonucleoside → H+ + ADP + Nicotinate D-ribonucleotide  (cytoplasm)
   Genes: PAS_chr4_0912

357. nicotinate-nucleotide adenylyltransferase (NNAT_no_1_fwd)
   H+ + ATP + Nicotinate D-ribonucleotide → Diphosphate + Deamino-NAD+  (cytoplasm)
   Genes: PAS_chr1-4_0181

358. NAD synthase (nh3) (NADS1_no_1_fwd)
   Ammonium + ATP + Deamino-NAD+ → Diphosphate + H+ + NAD+ + AMP  (cytoplasm)
   Genes: PAS_chr4_0233

359. nucleotide phosphatase (NP1_no_1_fwd)
   Phosphate + Nicotinate D-ribonucleoside → H+ + alpha-D-Ribose 1-phosphate + Nicotinate  (cytoplasm)
   Genes: PAS_chr1-1_0132

360. NAPRTase (NAPRT_no_1_fwd)
   H+ + 5-Phospho-alpha-D-ribose 1-diphosphate + Nicotinate → Diphosphate + Nicotinate D-ribonucleotide  (cytoplasm)
   Genes: PAS_chr2-1_0221

361. nicotinamidase, reversible (NNAMr_no_1_rvs)
   Ammonium + Nicotinate → H2O + Nicotinamide  (cytoplasm)
   Genes: PAS_chr3_0361

362. Nicotinamide N-methyltransferase (NNMT_no_1_fwd)
   Nicotinamide + S-Adenosyl-L-methionine → S-Adenosyl-L-homocysteine + 1-Methylnicotinamide  (cytoplasm)
   Genes: PAS_chr3_1002

363. nicotinamidase, reversible (NNAMr_no_1_fwd)
   H2O + Nicotinamide → Ammonium + Nicotinate  (cytoplasm)
   Genes: PAS_chr3_0361

364. phosphopentomutase (PPM_no_1_fwd)
   alpha-D-Ribose 1-phosphate → alpha-D-Ribose 5-phosphate  (cytoplasm)
   Genes: PAS_chr1-4_0264

365. yUMP synthetase (YUMPS_no_1_fwd)
   alpha-D-Ribose 5-phosphate + Uracil → H2O + Pseudouridine 5'-phosphate  (cytoplasm)
   Genes: PAS_chr1-4_0212

366. yUMP synthetase (YUMPS_no_1_rvs)
   H2O + Pseudouridine 5'-phosphate → alpha-D-Ribose 5-phosphate + Uracil  (cytoplasm)
   Genes: PAS_chr1-4_0212

367. yUMP synthetase (YUMPS_no_2_fwd)
   alpha-D-Ribose 5-phosphate + Uracil → H2O + Pseudouridine 5'-phosphate  (cytoplasm)
   Genes: PAS_chr1-3_0271

368. yUMP synthetase (YUMPS_no_2_rvs)
   H2O + Pseudouridine 5'-phosphate → alpha-D-Ribose 5-phosphate + Uracil  (cytoplasm)
   Genes: PAS_chr1-3_0271

369. yUMP synthetase (YUMPS_no_3_fwd)
   alpha-D-Ribose 5-phosphate + Uracil → H2O + Pseudouridine 5'-phosphate  (cytoplasm)
   Genes: PAS_chr2-1_0067

370. yUMP synthetase (YUMPS_no_3_rvs)
   H2O + Pseudouridine 5'-phosphate → alpha-D-Ribose 5-phosphate + Uracil  (cytoplasm)
   Genes: PAS_chr2-1_0067

371. thiazole phosphate synthesis (ribose 5-phosphate), yeast-specifc (THZPSN2_PP_no_1_fwd)
   H+ + alpha-D-Ribose 5-phosphate + Glycine + L-Cysteine + O-Acetyl-L-homoserine → 3 H2O + CO2 + Ammonium + Pyruvate + Acetate + 4-Aminobutanoate + 4-Methyl-5-(2-phosphoethyl)-thiazole  (cytoplasm)
   Genes: PAS_chr3_0648

372. pyruvate decarboxylase (acetoin-forming) (PYRDC2_no_1_fwd)
   H+ + Pyruvate + Acetaldehyde → CO2 + (R)-Acetoin  (cytoplasm)
   Genes: PAS_chr3_0188

373. (R,R)-butanediol dehydrogenase (BTDD_RR_no_1_rvs)
   H+ + NADH + (R)-Acetoin → NAD+ + BDOH  (cytoplasm)
   Genes: PAS_chr1-1_0490

374. (R,R)-butanediol dehydrogenase (BTDD_RR_no_1_fwd)
   NAD+ + BDOH → H+ + NADH + (R)-Acetoin  (cytoplasm)
   Genes: PAS_chr1-1_0490

375. Valine-pyruvate aminotransferase (VPAMT_no_1_fwd)
   Pyruvate + L-Valine → L-Alanine + 3-Methyl-2-oxobutanoate  (cytoplasm)
   Genes: PAS_chr1-4_0579

376. 3-Methyl-2-oxobutanoate decarboxylase (3MOBDC_no_1_fwd)
   H+ + 3-Methyl-2-oxobutanoate → CO2 + 2-methylpropanal  (cytoplasm)
   Genes: PAS_chr3_0188

377. aldehyde dehydrogenase (isobutyl alcohol, NAD) (ALCD23xi_no_1_fwd)
   H+ + NADH + 2-methylpropanal → NAD+ + Isobutyl alcohol  (cytoplasm)
   Genes: PAS_chr2-1_0472

378. aldehyde dehydrogenase (isobutyl alcohol, NAD) (ALCD23xi_no_2_fwd)
   H+ + NADH + 2-methylpropanal → NAD+ + Isobutyl alcohol  (cytoplasm)
   Genes: PAS_chr3_1028

379. aldehyde dehydrogenase (isobutyl alcohol, NADP) (ALCD23yi_no_1_fwd)
   H+ + NADPH + 2-methylpropanal → NADP + Isobutyl alcohol  (cytoplasm)
   Genes: PAS_chr4_0576

380. Valine-pyruvate aminotransferase (VPAMT_no_1_rvs)
   L-Alanine + 3-Methyl-2-oxobutanoate → Pyruvate + L-Valine  (cytoplasm)
   Genes: PAS_chr1-4_0579

381. pyruvate carboxylase (PC_no_1_fwd)
   ATP + Pyruvate + Bicarbonate → H+ + Phosphate + ADP + Oxaloacetate  (cytoplasm)
   Genes: PAS_chr2-2_0024

382. phosphoenolpyruvate carboxykinase (PPCK_no_1_fwd)
   ATP + Oxaloacetate → CO2 + ADP + Phosphoenolpyruvate  (cytoplasm)
   Genes: PAS_FragB_0061

383. 3-deoxy-D-arabino-heptulosonate 7-phosphate synthetase (DDPA_no_1_fwd)
   H2O + Phosphoenolpyruvate + D-Erythrose 4-phosphate → Phosphate + 2-Dehydro-3-deoxy-D-arabino-heptonate 7-phosphate  (cytoplasm)
   Genes: PAS_chr1-4_0218

384. 3-dehydroquinate synthase (DHQS_no_1_fwd)
   2-Dehydro-3-deoxy-D-arabino-heptonate 7-phosphate → Phosphate + 3-Dehydroquinate  (cytoplasm)
   Genes: PAS_chr3_0506

385. 3-dehydroquinate dehydratase, irreversible (DHQTi_no_1_fwd)
   3-Dehydroquinate → H2O + 3-Dehydroshikimate  (cytoplasm)
   Genes: PAS_chr3_0506

386. shikimate dehydrogenase (SHK3D_no_1_fwd)
   H+ + NADPH + 3-Dehydroshikimate → NADP + Shikimate  (cytoplasm)
   Genes: PAS_chr3_0506

387. shikimate kinase (SHKK_no_1_fwd)
   ATP + Shikimate → H+ + ADP + Shikimate 5-phosphate  (cytoplasm)
   Genes: PAS_chr3_0506

388. 3-phosphoshikimate 1-carboxyvinyltransferase, irreversible (PSCVTi_no_1_fwd)
   Phosphoenolpyruvate + Shikimate 5-phosphate → Phosphate + 5-O-(1-Carboxyvinyl)-3-phosphoshikimate  (cytoplasm)
   Genes: PAS_chr3_0506

389. chorismate synthase (CHORS_no_1_fwd)
   5-O-(1-Carboxyvinyl)-3-phosphoshikimate → Phosphate + chorismate  (cytoplasm)
   Genes: PAS_chr2-1_0637

390. 4-amino-4-deoxychorismate synthase (ADCS_no_1_fwd)
   L-Glutamine + chorismate → L-Glutamate + 4-amino-4-deoxychorismate  (cytoplasm)
   Genes: PAS_chr2-2_0075

391. 4-aminobenzoate synthase (ADCL_no_1_fwd)
   4-amino-4-deoxychorismate → H+ + Pyruvate + 4-Aminobenzoate  (cytoplasm)
   Genes: PAS_chr4_0940

392. dihydropteroate synthase (DHPS_no_1_fwd)
   2-Amino-4-hydroxy-6-hydroxymethyl-7,8-dihydropteridine + 4-Aminobenzoate → H2O + Dihydropteroate  (cytoplasm)
   Genes: PAS_chr2-2_0302

393. dihydropteroate synthase (FOLD3_no_1_fwd)
   4-Aminobenzoate + 2-Amino-4-hydroxy-6-hydroxymethyl-7,8-dihydropteridine diphosphate → Diphosphate + Dihydropteroate  (cytoplasm)
   Genes: PAS_chr2-2_0302

394. pyruvate decarboxylase (PYRDC_no_1_fwd)
   H+ + Pyruvate → CO2 + Acetaldehyde  (cytoplasm)
   Genes: PAS_chr3_0188

395. aldehyde dehydrogenase (acetaldehyde, NADP) (ALDD2y_no_1_fwd)
   H2O + NADP + Acetaldehyde → 2 H+ + NADPH + Acetate  (cytoplasm)
   Genes: PAS_chr2-1_0506

396. aldehyde dehydrogenase (acetaldehyde, NADP) (ALDD2y_no_2_fwd)
   H2O + NADP + Acetaldehyde → 2 H+ + NADPH + Acetate  (cytoplasm)
   Genes: PAS_chr3_0987

397. aldehyde dehydrogenase (acetaldehyde, NADP) (ALDD2y_no_3_fwd)
   H2O + NADP + Acetaldehyde → 2 H+ + NADPH + Acetate  (cytoplasm)
   Genes: PAS_chr4_0043

398. aldehyde dehydrogenase (acetaldehyde, NADP) (ALDD2y_no_4_fwd)
   H2O + NADP + Acetaldehyde → 2 H+ + NADPH + Acetate  (cytoplasm)
   Genes: PAS_chr4_0470

399. Acetaldehyde condensation (ACALDCD_no_1_fwd)
   2 Acetaldehyde → (R)-Acetoin  (cytoplasm)
   Genes: PAS_chr3_0188

400. aldehyde dehydrogenase (acetaldehyde, NAD) (ALDD2x_no_1_fwd)
   H2O + NAD+ + Acetaldehyde → 2 H+ + NADH + Acetate  (cytoplasm)
   Genes: PAS_chr2-1_0453

401. alcohol dehydrogenase (ethanol) (ALCD2x_no_1_rvs)
   H+ + NADH + Acetaldehyde → NAD+ + Ethanol  (cytoplasm)
   Genes: PAS_chr3_0006

402. alcohol dehydrogenase (ethanol) (ALCD2x_no_1_fwd)
   NAD+ + Ethanol → H+ + NADH + Acetaldehyde  (cytoplasm)
   Genes: PAS_chr3_0006

403. alcohol dehydrogenase (ethanol) (ALCD2x_no_2_rvs)
   H+ + NADH + Acetaldehyde → NAD+ + Ethanol  (cytoplasm)
   Genes: PAS_chr1-1_0357

404. alcohol dehydrogenase (ethanol) (ALCD2x_no_2_fwd)
   NAD+ + Ethanol → H+ + NADH + Acetaldehyde  (cytoplasm)
   Genes: PAS_chr1-1_0357

405. alcohol dehydrogenase (ethanol) (ALCD2x_no_3_rvs)
   H+ + NADH + Acetaldehyde → NAD+ + Ethanol  (cytoplasm)
   Genes: PAS_chr4_0576

406. alcohol dehydrogenase (ethanol) (ALCD2x_no_3_fwd)
   NAD+ + Ethanol → H+ + NADH + Acetaldehyde  (cytoplasm)
   Genes: PAS_chr4_0576

407. pyruvate decarboxylase (PYRDC_no_2_fwd)
   H+ + Pyruvate → CO2 + Acetaldehyde  (cytoplasm)
   Genes: PAS_chr1-1_0394

408. isoleucine transaminase (ILETA_no_1_rvs)
   L-Glutamate + (S)-3-Methyl-2-oxopentanoate → 2-Oxoglutarate + L-Isoleucine  (cytoplasm)
   Genes: PAS_chr4_0248

409. glutamate synthase (NADPH) (GLUSy_no_1_fwd)
   H+ + 2-Oxoglutarate + L-Glutamine + NADPH → 2 L-Glutamate + NADP  (cytoplasm)
   Genes: PAS_chr3_1024

410. leucine transaminase (LEUTA_no_1_rvs)
   L-Glutamate + 4-Methyl-2-oxopentanoate → 2-Oxoglutarate + L-Leucine  (cytoplasm)
   Genes: PAS_chr4_0248

411. L-Kynurenine:2-oxoglutarate aminotransferase (KYNAKGAT_no_1_fwd)
   2-Oxoglutarate + L-Kynurenine → L-Glutamate + 4-(2-Aminophenyl)-2,4-dioxobutanoate  (cytoplasm)
   Genes: PAS_chr3_1132

412. phenylalanine transaminase (PHETA1_no_1_rvs)
   L-Glutamate + Phenylpyruvate → 2-Oxoglutarate + L-Phenylalanine  (cytoplasm)
   Genes: PAS_chr1-4_0608

413. flavanone,2-oxoglutarate:oxygen oxidoreductase (3-hydroxylating) (NARGNHOX_no_1_fwd)
   2-Oxoglutarate + Oxygen + 4',5,7-trihydroxyflavan-4-one → CO2 + Succinate + Dihydrokaempferol  (cytoplasm)
   Genes: PAS_chr3_0366

414. cis-3,4-leucopelargonidin:NADP+ 4-oxidoreductase (ARDENDR_no_1_fwd)
   H+ + NADPH + Dihydrokaempferol → NADP + cis-3,4-Leucopelargonidin  (cytoplasm)
   Genes: PAS_chr3_0014

415. cis-3,4-leucopelargonidin:NADP+ 4-oxidoreductase (ARDENDR_no_2_fwd)
   H+ + NADPH + Dihydrokaempferol → NADP + cis-3,4-Leucopelargonidin  (cytoplasm)
   Genes: PAS_chr3_0446

416. cis-3,4-leucopelargonidin:NADP+ 4-oxidoreductase (ARDENDR_no_3_fwd)
   H+ + NADPH + Dihydrokaempferol → NADP + cis-3,4-Leucopelargonidin  (cytoplasm)
   Genes: PAS_chr3_0447

417. cis-3,4-leucopelargonidin:NADP+ 4-oxidoreductase (ARDENDR_no_4_fwd)
   H+ + NADPH + Dihydrokaempferol → NADP + cis-3,4-Leucopelargonidin  (cytoplasm)
   Genes: PAS_chr3_0448